Cardiolipin Biosynthesis CL(a-13:0/i-17:0/i-22:0/i-19:0) (SMP0047169, PW048075)

Organism: Homo sapiens
Category: Disease

Summary
Cardiolipin (CL) is an important component of the inner mitochondrial membrane where it constitutes about 20% of the total lipid composition. It is essential for the optimal function of numerous enzymes that are involved in mitochondrial energy metabolism. (Wikipedia) Cardiolipin biosynthesis occurs mainly in the mitochondria, but there also exists an alternative synthesis route for CDP-diacylglycerol that takes place in the endoplasmic reticulum. This second route may supplement this pathway. All membrane-localized enzymes are coloured dark green in the image. First, dihydroxyacetone phosphate (or glycerone phosphate) from glycolysis is used by the cytosolic enzyme glycerol-3-phosphate dehydrogenase [NAD(+)] to synthesize sn-glycerol 3-phosphate. Second, the mitochondrial outer membrane enzyme glycerol-3-phosphate acyltransferase esterifies an acyl-group to the sn-1 position of sn-glycerol 3-phosphate to form 1-acyl-sn-glycerol 3-phosphate (lysophosphatidic acid or LPA). Third, the enzyme 1-acyl-sn-glycerol-3-phosphate acyltransferase converts LPA into phosphatidic acid (PA or 1,2-diacyl-sn-glycerol 3-phosphate) by esterifying an acyl-group to the sn-2 position of the glycerol backbone. PA is then transferred to the inner mitochondrial membrane to continue cardiolipin synthesis. Fourth, magnesium-dependent phosphatidate cytidylyltransferase catalyzes the conversion of PA into CDP-diacylglycerol. Fifth, CDP-diacylglycerol--glycerol-3-phosphate 3-phosphatidyltransferase synthesizes phosphatidylglycerophosphate (PGP). Sixth, phosphatidylglycerophosphatase and protein-tyrosine phosphatase dephosphorylates PGP to form phosphatidylglycerol (PG). Last, cardiolipin synthase catalyzes the synthesis of cardiolipin by transferring a phosphatidyl group from a second CDP-diacylglycerol to PG. It requires a divalent metal cation cofactor. Newly synthesized cardiolipins undergo remodeling, a process carried out by the enzyme tafazzin. A mutated tafazzin gene disrupts this post-synthetic remodeling and causes Barth syndrome (BTHS), an X-linked human disease (PMID: 16973164). BTHS patients seem to lack acyl specificity and consequently, many potential cardiolipin species can exist (PMID: 16226238).

Proteins
Phosphatidate cytidylyltransferase 2 (CDS2, O95674); Cardiolipin synthase (CRLS1, Q9UJA2); CDP-diacylglycerol--glycerol-3-phosphate 3-phosphatidyltransferase, mitochondrial (PGS1, Q32NB8); Glycerol-3-phosphate acyltransferase 1, mitochondrial (GPAM, Q9HCL2); Glycerol-3-phosphate dehydrogenase [NAD(+)], cytoplasmic (GPD1, P21695); Phosphatidylglycerophosphatase and protein-tyrosine phosphatase 1 (PTPMT1, Q8WUK0); 1-acyl-sn-glycerol-3-phosphate acyltransferase epsilon (AGPAT5, Q9NUQ2)

Metabolites
Anteisotridecanoyl-CoA; CDP-DG(a-13:0/i-17:0); CDP-DG(i-22:0/i-19:0); CL(a-13:0/i-17:0/i-22:0/i-19:0); Coenzyme A; Cytidine monophosphate; Cytidine triphosphate; Dihydroxyacetone phosphate; Glycerol 3-phosphate; Hydrogen Ion; Isoheptadecanoyl-CoA; LPA(a-13:0/0:0); NAD; NADH; PA(a-13:0/i-17:0); PG(a-13:0/i-17:0); PGP(a-13:0/i-17:0); Phosphate; Pyrophosphate; Water

Reactions
1. NADH + Dihydroxyacetone phosphate + Hydrogen Ion => NAD + Glycerol 3-phosphate; catalyst: Glycerol-3-phosphate dehydrogenase [NAD(+)], cytoplasmic (GPD1)
2. Anteisotridecanoyl-CoA + Glycerol 3-phosphate => Coenzyme A + LPA(a-13:0/0:0); catalyst: Glycerol-3-phosphate acyltransferase 1, mitochondrial (GPAM)
3. Isoheptadecanoyl-CoA + LPA(a-13:0/0:0) => Coenzyme A + PA(a-13:0/i-17:0); catalyst: 1-acyl-sn-glycerol-3-phosphate acyltransferase epsilon (AGPAT5)
4. Cytidine triphosphate + PA(a-13:0/i-17:0) => CDP-DG(a-13:0/i-17:0) + Pyrophosphate; catalyst: Phosphatidate cytidylyltransferase 2 (CDS2); EC 2.7.7.41
5. CDP-DG(a-13:0/i-17:0) + Glycerol 3-phosphate => Cytidine monophosphate + PGP(a-13:0/i-17:0); catalyst: CDP-diacylglycerol--glycerol-3-phosphate 3-phosphatidyltransferase, mitochondrial (PGS1); EC 2.7.8.5
6. Water + PGP(a-13:0/i-17:0) => Phosphate + PG(a-13:0/i-17:0); catalyst: Phosphatidylglycerophosphatase and protein-tyrosine phosphatase 1 (PTPMT1)
7. CDP-DG(i-22:0/i-19:0) + PG(a-13:0/i-17:0) => Cytidine monophosphate + CL(a-13:0/i-17:0/i-22:0/i-19:0); catalyst: Cardiolipin synthase (CRLS1)

Linked pathways
Glycolysis via Dihydroxyacetone phosphate

References
PMID 16678169, PMID 21173190, PMID 22409430, PMID 18238778, PMID 16460752, PMID 24549054, PMID 7772607, PMID 14702039, PMID 17974005